Phosphotransferase system (PTS) - Streptococcus constellatus subsp. pharyngis C1050
KEGG pathway scg02060
Organism: Streptococcus constellatus subsp. pharyngis C1050 (Prokaryotes > Bacteria > Bacilli > Streptococcus)
Derived from the reference map by orthology, which does not show that the pathway is active here.
Class: Environmental Information Processing > Membrane transport

[Interactions and regulation (reference wiring, genes placed by orthology)]
- ptsI activates ptsH by phosphorylation.
- ptsH activates SCI_1815 [malX], scrA, the complex of lacE + lacF, the complex of celD group (celD, SCI_0267 [celB], SCI_0776 [celB], SCI_1362 [celB], SCI_1588 [celB]) + celB/SCI_0269 [celA]/SCI_1363 [celA] + celC1 group (celC1, celC, SCI_0270 [celC], SCI_1364 [celC]), the complex of manN/SCI_0073 [manZ] + manM/SCI_0072 [manY] + manL/SCI_0074 [manXa], the complex of SCI_1634 [agaV] + SCI_1632 [agaE] + SCI_1633 [agaW] + SCI_1636 [agaF]/SCI_1695 [agaF], SCI_1636 [agaF]/SCI_1695 [agaF], the complex of sgaT1/sgaT + ptxA + SCI_1623 [ulaB]/SCI_1721 [ulaB] and the complex of SCI_1412 [gatB] + SCI_1411 [gatC] + SCI_1413 [gatA] by phosphorylation.
- The complex of manN/SCI_0073 [manZ] + manM/SCI_0072 [manY] + manL/SCI_0074 [manXa] is linked to D-Mannose 6-phosphate (relation type not given).
- SCI_1815 [malX] is linked to Maltose 6'-phosphate/D-Glucose 6-phosphate (relation type not given).
- scrA is linked to Sucrose 6-phosphate (relation type not given).
- SCI_1636 [agaF]/SCI_1695 [agaF] is linked to D-Galactosamine 6-phosphate (relation type not given).
- The complex of SCI_1634 [agaV] + SCI_1632 [agaE] + SCI_1633 [agaW] + SCI_1636 [agaF]/SCI_1695 [agaF] is linked to N-Acetyl-D-galactosamine 6-phosphate (relation type not given).
- The complex of lacE + lacF is linked to Lactose 6'-phosphate (relation type not given).
- The complex of SCI_1412 [gatB] + SCI_1411 [gatC] + SCI_1413 [gatA] is linked to D-Galactose 6-phosphate (relation type not given).
- The complex of sgaT1/sgaT + ptxA + SCI_1623 [ulaB]/SCI_1721 [ulaB] is linked to L-Ascorbate 6-phosphate (relation type not given).
- The complex of celD group + celB/SCI_0269 [celA]/SCI_1363 [celA] + celC1 group is linked to N,N'-Diacetylchitobiose 6'-phosphate/6-Phospho-beta-D-glucosyl-(1,4)-D-glucose (relation type not given).
- ptsH activates fruA by phosphorylation.
- D-Mannose is linked to the complex of manN/SCI_0073 [manZ] + manM/SCI_0072 [manY] + manL/SCI_0074 [manXa] (relation type not given).
- fruB is linked to beta-D-Fructose 1,6-bisphosphate (relation type not given).
- Maltose/D-Glucose is linked to SCI_1815 [malX] (relation type not given).
- Sucrose is linked to scrA (relation type not given).
- N-Acetyl-D-galactosamine is linked to the complex of SCI_1634 [agaV] + SCI_1632 [agaE] + SCI_1633 [agaW] + SCI_1636 [agaF]/SCI_1695 [agaF] (relation type not given).
- D-Galactosamine is linked to SCI_1636 [agaF]/SCI_1695 [agaF] (relation type not given).
- Lactose is linked to the complex of lacE + lacF (relation type not given).
- Ascorbate is linked to the complex of sgaT1/sgaT + ptxA + SCI_1623 [ulaB]/SCI_1721 [ulaB] (relation type not given).
- D-Galactose is linked to the complex of SCI_1412 [gatB] + SCI_1411 [gatC] + SCI_1413 [gatA] (relation type not given).
- Cellobiose/Chitobiose is linked to the complex of celD group + celB/SCI_0269 [celA]/SCI_1363 [celA] + celC1 group (relation type not given).

[Genes]
- ptsI (SCI_1390): phosphoenolpyruvate-protein phosphotransferase [K08483; EC 2.7.3.9]
- ptsH (SCI_1391): phosphocarrier protein HPr [K02784]
- SCI_1815: putative PTS enzyme [K02791; EC 2.7.1.199, 2.7.1.208]
- SCI_1515: PTS system glucose-specific EIICBA component [K20108; EC 2.7.1.208]
- scrA (SCI_1598): PTS system, sucrose-specific IIABC component [K02810; EC 2.7.1.211]
- lacF (SCI_1407): PTS system, lactose-specific IIA component [K02786; EC 2.7.1.207]
- lacE (SCI_1406): PTS system, lactose-specific IIBC component [K02788; EC 2.7.1.207]
- SCI_0270: PTS system, IIA subunit [K02759; EC 2.7.1.196, 2.7.1.205]
- celC1 (SCI_0609): putative PTS system, cellobiose-specific IIA component [K02759; EC 2.7.1.196, 2.7.1.205]
- SCI_1364: PTS system, IIA component [K02759; EC 2.7.1.196, 2.7.1.205]
- celC (SCI_1590): cellobiose phosphotransferase system IIA component [K02759; EC 2.7.1.196, 2.7.1.205]
- SCI_0269: PTS system, lactose/cellobiose-specific IIB component [K02760; EC 2.7.1.196, 2.7.1.205]
- SCI_1363: PTS system, cellobiose-specific IIB component [K02760; EC 2.7.1.196, 2.7.1.205]
- celB (SCI_1591): PTS system, IIB component [K02760; EC 2.7.1.196, 2.7.1.205]
- SCI_0267: PTS system, cellobiose-specific IIC component [K02761]
- celD (SCI_0611): putative phosphotransferase (PTS) system [K02761]
- SCI_0776: component of a phospotransferase system [K02761]
- SCI_1362: PTS system, cellobiose-specific IIC component [K02761]
- SCI_1588: PTS system, lactose/cellobiose family IIC component [K02761]
- SCI_0074: putative PTS system, mannose-specific IIA component [K02793; EC 2.7.1.191]
- manL (SCI_0332): putative phosphotransferase system, mannose-specific EIIAB [K02794; EC 2.7.1.191]
- SCI_0072: putative PTS phosphotransferase system sugar-specific EIIC component [K02795]
- manM (SCI_0331): PTS system, mannose-specific IIC component [K02795]
- SCI_0073: putative mannose permease IID component [K02796]
- manN (SCI_0330): PTS system, mannose-specific IID component [K02796]
- SCI_1636: PTS system, N-acetylgalactosamine-specific IIA component [K02744; EC 2.7.1.-]
- SCI_1695: PTS system, sugar-specific IIA component [K02744; EC 2.7.1.-]
- SCI_1634: PTS system, N-acetylgalactosamine-specific IIB component [K02745; EC 2.7.1.-]
- SCI_1633: PTS system, N-acetylgalactosamine-specific IIC component [K02746]
- SCI_1632: PTS system, N-acetylgalactosamine-specific IID component [K02747]
- SCI_1413: PTS system enzyme IIBC component [K20112; EC 2.7.1.204]
- SCI_1412: putative PTS system, IIB component [K20113; EC 2.7.1.204]
- SCI_1411: putative PTS system IIC component [K20114]
- ptxA (SCI_1720): putative phosphotransferase system sugar-specific EII component [K02821; EC 2.7.1.194]
- SCI_1623: putative PTS system IIB component [K02822; EC 2.7.1.194]
- SCI_1721: putative phosphotransferase system sugar-specific EII component [K02822; EC 2.7.1.194]
- sgaT1 (SCI_1622): putative transport protein SgaT, UlaA [K03475]
- sgaT (SCI_1722): putative sugar-specific permease, SgaT/UlaA [K03475]
- fruA (SCI_0687): putative PTS system, fructose-specific enzyme IIABC component [K02770; EC 2.7.1.202]
- fruB (SCI_0686): 1-phosphofructokinase [K00882; EC 2.7.1.56]
